AGORA2 Acinetobacter pittii ANC 3678: Others
Organism: Acinetobacter pittii ANC 3678
6 reactions and 13 genes.

reaction | equation | compartment | EC | gene rule | PMID
MALDC: Malonate decarboxylase | Malonate + H+ -> Acetate + CO2 | cytosol | 4.1.1.89 | F930_RS17215 and unknown gene and F930_RS17230 and F930_RS17210 and F930_RS17220 and unknown genes | -
PARGIH: Protein arginine iminohydrolase | L-Arginyl-Protein + H2O + H+ <-> Ammonium + Protein L-citrulline | cytosol | - | F930_RS21670 or F930_RS09050 or WP_000250866.1 | -
PRODTHLOX: NADPH protein-disulfide oxidoreductase | NADP+ + Protein dithiol <-> H+ + NADPH + Protein disulfide | cytosol | - | F930_RS09105 | -
TCBO: Tricarballylate oxidase | Ubiquinone-8 + Tricarballylate -> cis-Aconitate + Ubiquinol-8 | cytosol | - | F930_RS21095 and F930_RS21090 | -
TPRDPCOAS: triphosphoribosyl-dephospho-CoA synthase | ATP + Dephospho-CoA + H+ <-> Adenine + 2-(5-triphosphoribosyl)-3-dephospho-CoA | cytosol | - | WP_002120045.1 or F930_RS20800 | -
TRDOXOX: Peptide-methionine thioredoxin-disulfide S-oxidoreductase | H2O + Peptide-L-methionine + Oxidized thioredoxin <-> Peptide-L-methionine (R)-S-oxide + Reduced thioredoxin | cytosol | - | F930_RS17000 | -

Genes: F930_RS17215, F930_RS17230, F930_RS17210, F930_RS17220, F930_RS21670, F930_RS09050, WP_000250866.1, F930_RS09105, F930_RS21095, F930_RS21090, WP_002120045.1, F930_RS20800, F930_RS17000